bin_6.draft (msysbio/microbetag): Galactose metabolism
Organism: an organism or community that the file does not name
11 reactions and 24 genes.
The model file names no subsystems; reactions are grouped by the subsystem or pathway that their identifiers have in BiGG, VMH, KEGG or MetaCyc, so a group may be only a fragment of its pathway.

1. D-Galactonate hydro-lyase, EC 4.2.1.6
   D-Galactonate → H2O + 2-Dehydro-3-deoxy-D-galactonate  (cytosol)
   Genes: bin_6.peg.4860 or bin_6.peg.5481 or bin_6.peg.3332 or bin_6.peg.3336 or bin_6.peg.1648 or bin_6.peg.5027

2. ATP:2-dehydro-3-deoxy-galactonokinase, EC 2.7.1.178, 2.7.1.58
   ATP + 2-Dehydro-3-deoxy-D-galactonate → ADP + H+ + 2-Dehydro-3-deoxy-D-galactonate 6-phosphate  (cytosol)
   Genes: bin_6.peg.437

3. 2-dehydro-3-deoxy-D-galactonate-6-phosphate D-glyceraldehyde-3-phosphate-lyase (pyruvate-forming), EC 4.1.2.21, 4.1.2.55
   2-Dehydro-3-deoxy-D-galactonate 6-phosphate ⇌ Pyruvate + Glyceraldehyde3-phosphate  (cytosol)
   Genes: bin_6.peg.438

4. UDPglucose 4-epimerase, EC 5.1.3.2
   UDP-glucose ⇌ UDP-galactose  (cytosol)
   Genes: bin_6.peg.333 or bin_6.peg.3858 or bin_6.peg.2026 or bin_6.peg.1724 or bin_6.peg.4208

5. ATP:D-tagatose 6-phosphotransferase, EC 2.7.1.101
   ATP + D-Tagatose → ADP + H+ + D-Tagatose 6-phosphate  (cytosol)
   Genes: bin_6.peg.2315

6. N-Acetyl-D-galactosamine 6-phosphate amidohydrolase, EC 3.5.1.25
   H2O + N-Acetyl-D-galactosamine 6-phosphate ⇌ Acetate + D-Galactosamine 6-phosphate  (cytosol)
   Genes: bin_6.peg.3820 or bin_6.peg.3999 or bin_6.peg.3125

7. a-galactosidase (stachyose), EC 3.2.1.22
   H2O + Stachyose → Galactose + Melitose  (cytosol)
   Genes: bin_6.peg.4921 or bin_6.peg.4878 or bin_6.peg.3836 or bin_6.peg.4717 or bin_6.peg.3582

8. melibiose galactohydrolase, EC 3.2.1.22
   H2O + Melibiose ⇌ D-Glucose + Galactose  (cytosol)
   Genes: bin_6.peg.4921 or bin_6.peg.4878 or bin_6.peg.3836 or bin_6.peg.4717 or bin_6.peg.3582

9. Raffinose galactohydrolase, EC 3.2.1.22
   H2O + Melitose → Sucrose + Galactose  (cytosol)
   Genes: bin_6.peg.4921 or bin_6.peg.4878 or bin_6.peg.3836 or bin_6.peg.4717 or bin_6.peg.3582

10. sucrose glucohydrolase, EC 3.2.1.10, 3.2.1.20, 3.2.1.48
   H2O + Sucrose → D-Glucose + D-Fructose  (cytosol)
   Genes: bin_6.peg.5538 or bin_6.peg.2433

11. rxn03838, EC 3.2.1.22
   H2O + Manninotriose → Galactose + Melibiose  (cytosol)
   Genes: bin_6.peg.4921 or bin_6.peg.4878 or bin_6.peg.3836 or bin_6.peg.4717 or bin_6.peg.3582

Genes: bin_6.peg.4860, bin_6.peg.5481, bin_6.peg.3332, bin_6.peg.3336, bin_6.peg.1648, bin_6.peg.5027, bin_6.peg.333, bin_6.peg.3858, bin_6.peg.2026, bin_6.peg.1724, bin_6.peg.4208, bin_6.peg.437, bin_6.peg.2315, bin_6.peg.5538, bin_6.peg.2433, bin_6.peg.4921, bin_6.peg.4878, bin_6.peg.3836, bin_6.peg.4717, bin_6.peg.3582, bin_6.peg.3820, bin_6.peg.3999, bin_6.peg.3125, bin_6.peg.438